Pathway: Novobiocin biosynthesis - Yersinia pseudotuberculosis MD67
KEGG pathway ypu00401
Organism: Yersinia pseudotuberculosis MD67 (Prokaryotes > Bacteria > Enterobacteria > Yersinia)
Derived from the reference map by orthology, which does not show that the pathway is active here.
Class: Metabolism > Biosynthesis of other secondary metabolites

Reactions
L-Tyrosine <=> 3-(4-Hydroxyphenyl)pyruvate. L-Tyrosine + 2-Oxoglutarate <=> 3-(4-Hydroxyphenyl)pyruvate + L-Glutamate (R00734, EC 2.6.1.1, 2.6.1.57, 2.6.1.9). Catalysed by aspartate aminotransferase: aspC (BZ21_712); histidinol-phosphate aminotransferase: hisC (BZ21_897); aromatic-amino-acid transaminase: tyrB (BZ21_3747).
Prephenate => 3-(4-Hydroxyphenyl)pyruvate. Prephenate + NAD+ <=> 3-(4-Hydroxyphenyl)pyruvate + CO2 + NADH + H+ (R01728, EC 1.3.1.12). Catalysed by chorismate mutase / prephenate dehydrogenase: tyrA (BZ21_49).
